D2M19 (xinsun12/ChemostatModel_ModularDenitrification_clean): Valine, leucine and isoleucine degradation
Organism: an organism or community that the file does not name
7 reactions and 4 genes.
The model file names no subsystems; reactions are grouped by the subsystem or pathway that their identifiers have in BiGG, VMH, KEGG or MetaCyc, so a group may be only a fragment of its pathway.

- H2O + 2-Methylprop-2-enoyl-CoA => (S)-3-Hydroxyisobutyryl-CoA in the cytosol. 3-hydroxyacyl-CoA dehydratase (3-hydroxyisobutyryl-CoA) (mitochondria) (EC 4.2.1.17), no gene assigned.
- H2O + Trans-2-Methylbut-2-enoyl-CoA <=> (S)-3-Hydroxy-2-methylbutyryl-CoA in the cytosol. 2 Methylprop 2 enoyl CoA  2 Methylbut 2 enoyl CoA (EC 4.2.1.17), encoded by SEED_fig_6666666_289150_peg_2199.
- NAD+ + (S)-3-Hydroxy-2-methylbutyryl-CoA <=> H+ + NADH + 2-Methyl-3-acetoacetyl-CoA in the cytosol. 3 hydroxyacyl CoA dehydrogenase  2 Methylacetoacetyl CoA (EC 1.1.1.35), no gene assigned.
- CoA + 2-Methyl-3-acetoacetyl-CoA => Acetyl-CoA + Propanoyl-CoA in the cytosol. 2-Methylacetyl-CoA thiolase (EC 2.3.1.9), encoded by SEED_fig_6666666_289150_peg_3154.
- 4-Methyl-2-oxopentanoate + CoA + NAD+ => CO2 + NADH + Isovaleryl-CoA in the cytosol. 2-oxoisovalerate dehydrogenase (acylating; 4-methyl-2-oxopentaoate) (EC 1.2.1.25), encoded by SEED_fig_6666666_289150_peg_3443 or SEED_fig_6666666_289150_peg_427.
- 3-Methyl-2-oxobutanoate + CoA + NAD+ => CO2 + NADH + Isobutyryl-CoA in the cytosol. 2-oxoisovalerate dehydrogenase (acylating; 3-methyl-2-oxobutanoate) (EC 1.2.1.25), encoded by SEED_fig_6666666_289150_peg_3443 or SEED_fig_6666666_289150_peg_427.
- (S)-3-Methyl-2-oxopentanoate + CoA + NAD+ => CO2 + NADH + 2-Methylbutanoyl-CoA in the cytosol. 2-oxoisovalerate dehydrogenase (acylating; 3-methyl-2-oxopentanoate) (EC 1.2.1.25), encoded by SEED_fig_6666666_289150_peg_3443 or SEED_fig_6666666_289150_peg_427.

Genes: SEED_fig_6666666_289150_peg_2199, SEED_fig_6666666_289150_peg_3154, SEED_fig_6666666_289150_peg_3443, SEED_fig_6666666_289150_peg_427